Synthesis and degradation of ketone bodies in Nocardia higoensis NBRC 100133
Subsystem of 1206730.4 (emmamglass/ProbioticsAndWomensHealth), a genome-scale metabolic model of Nocardia higoensis NBRC 100133. It holds 4 reactions and 6 genes.
The model file names no subsystems; reactions are grouped by the subsystem or pathway that their identifiers have in BiGG, VMH, KEGG or MetaCyc, so a group may be only a fragment of its pathway.
Identifiers like hah:Halar_3555 are KEGG genes, often of other species, which seem to stand in for this genome's matching genes.

1. Hydroxymethylglutaryl Coa Synthase, Mitochondrial (rxn30395_c), EC 2.3.3.10, 4.1.3.5
   H2O + Acetyl-CoA + Acetoacetyl-CoA => HMG-CoA + CoA + H+  (cytosol)
   Genes: hah:Halar_3555

2. Hydroxymethylglutaryl Coenzyme A Lyase (rxn27937_c), EC 4.1.3.4
   HMG-CoA => Acetyl-CoA + Acetoacetate  (cytosol)
   Genes: nod:FOH10_15770 or nfa:NFA_46700

3. Acetoacetate Carboxy-Lyase (Acetone-Forming) (rxn00995_c), EC 4.1.1.4
   Acetoacetate + H+ => Acetone + CO2  (cytosol)
   Genes: cyj:Cyan7822_5322

4. Succinyl-Coa:Acetoacetate Coa-Transferase (rxn00290_c), EC 2.8.3.5
   Acetoacetate + Succinyl-CoA <=> Succinate + Acetoacetyl-CoA  (cytosol)
   Genes: rop:ROP_37640 or msa:Mycsm_06600

Genes: hah:Halar_3555, cyj:Cyan7822_5322, nod:FOH10_15770, nfa:NFA_46700, rop:ROP_37640, msa:Mycsm_06600